2-Oxocarboxylic acid metabolism - Halosimplex litoreum
KEGG pathway hlt01210
Organism: Halosimplex litoreum (Prokaryotes > Archaea > Methanobacteriota > Halosimplex)
Projected from a reference pathway through KEGG orthologs, so not all of it need apply to this organism.
Class: Pathway map

2-Oxocarboxylic acids, also called 2-oxo acids and alpha-keto acids, are the most elementary set of metabolites that includes pyruvate (2-oxopropanoate), 2-oxobutanoate, oxaloacetate (2-oxosuccinate) and 2-oxoglutarate. This diagram illustrates the architecture of chain extension and modification reaction modules for 2-oxocarboxylic acids. The chain extension module RM001 is a tricarboxylic pathway where acetyl-CoA derived carbon is used to extend the chain length by one. The chain modification modules RM002 (including RM032) and RM033, together with a reductive amination step (RC00006 or RC00036), generate basic and branched-chain amino acids, respectively. The modification module RM030 is used in the biosynthesis of glucosinolates, a class of plant secondary metabolites, for conversion to oxime followed by addition of thio-glucose moiety. Furthermore, the chain extension from 2-oxoadipate to 2-oxosuberate is followed by coenzyme B biosynthesis in methonogenic archaea.

Valine/isoleucine biosynthesis, pyruvate => valine / 2-oxobutanoate => isoleucine (module M00019, complete in this genome):
Step 1: Pyruvate => (S)-2-Acetolactate. (S)-2-Acetolactate + CO2 <=> 2 Pyruvate (R00226, EC 2.2.1.6). Catalysed by acetolactate synthase I/II/III large subunit: ilvB (I7X12_00200); acetolactate synthase I/III small subunit: ilvN (I7X12_00195).
Step 2: (S)-2-Acetolactate <=> 3-Hydroxy-3-methyl-2-oxobutanoic acid (R05071, EC 1.1.1.86). Catalysed by ketol-acid reductoisomerase: ilvC (I7X12_00190).
Step 3: 3-Hydroxy-3-methyl-2-oxobutanoic acid => (R)-2,3-Dihydroxy-3-methylbutanoate. (R)-2,3-Dihydroxy-3-methylbutanoate + NADP+ <=> 3-Hydroxy-3-methyl-2-oxobutanoic acid + NADPH + H+ (R04440, EC 1.1.1.86). Catalysed by ketol-acid reductoisomerase: ilvC.
  Alternative to steps 2-3: (S)-2-Acetolactate => (R)-2,3-Dihydroxy-3-methylbutanoate. (R)-2,3-Dihydroxy-3-methylbutanoate + NADP+ <=> (S)-2-Acetolactate + NADPH + H+ (R04439, EC 1.1.1.86). Catalysed by ketol-acid reductoisomerase: ilvC.
Step 4: (R)-2,3-Dihydroxy-3-methylbutanoate => 3-Methyl-2-oxobutanoic acid. (R)-2,3-Dihydroxy-3-methylbutanoate <=> 3-Methyl-2-oxobutanoic acid + H2O (R04441, EC 4.2.1.9). Catalysed by dihydroxy-acid dehydratase: ilvD (I7X12_09565).
Step 5: 3-Methyl-2-oxobutanoic acid <=> L-Valine. L-Valine + 2-Oxoglutarate <=> 3-Methyl-2-oxobutanoic acid + L-Glutamate (R01214, EC 2.6.1.42). Catalysed by branched-chain amino acid aminotransferase: I7X12_10785, I7X12_11760.
Step 6: New starting compound: 2-Oxobutanoate => (S)-2-Aceto-2-hydroxybutanoate. Pyruvate + 2-Oxobutanoate <=> (S)-2-Aceto-2-hydroxybutanoate + CO2 (R08648, EC 2.2.1.6). Catalysed by acetolactate synthase I/II/III large subunit: ilvB; acetolactate synthase I/III small subunit: ilvN.
Step 7: (S)-2-Aceto-2-hydroxybutanoate <=> (R)-3-Hydroxy-3-methyl-2-oxopentanoate (R05069, EC 1.1.1.86). Catalysed by ketol-acid reductoisomerase: ilvC.
Step 8: (R)-3-Hydroxy-3-methyl-2-oxopentanoate => (R)-2,3-Dihydroxy-3-methylpentanoate. (R)-2,3-Dihydroxy-3-methylpentanoate + NADP+ <=> (R)-3-Hydroxy-3-methyl-2-oxopentanoate + NADPH + H+ (R05068, EC 1.1.1.86). Catalysed by ketol-acid reductoisomerase: ilvC.
Step 9: (R)-2,3-Dihydroxy-3-methylpentanoate => (S)-3-Methyl-2-oxopentanoic acid. (R)-2,3-Dihydroxy-3-methylpentanoate <=> (S)-3-Methyl-2-oxopentanoic acid + H2O (R05070, EC 4.2.1.9). Catalysed by dihydroxy-acid dehydratase: ilvD.
Step 10: (S)-3-Methyl-2-oxopentanoic acid <=> L-Isoleucine. L-Isoleucine + 2-Oxoglutarate <=> (S)-3-Methyl-2-oxopentanoic acid + L-Glutamate (R02199, EC 2.6.1.42). Catalysed by branched-chain amino acid aminotransferase: I7X12_10785, I7X12_11760.

Citrate cycle, first carbon oxidation, oxaloacetate => 2-oxoglutarate (module M00010, complete in this genome):
Step 1: Oxaloacetate + Acetyl-CoA => Citrate. Citrate + CoA <=> Acetyl-CoA + H2O + Oxaloacetate (R00351, EC 2.3.3.1). Catalysed by citrate synthase: I7X12_03550, I7X12_10160.
Step 2: Citrate => Isocitrate. Citrate <=> cis-Aconitate + H2O (R01325, EC 4.2.1.3). Catalysed by aconitate hydratase: I7X12_14085. Then: Isocitrate <=> cis-Aconitate + H2O (R01900, EC 4.2.1.3). Catalysed by aconitate hydratase: I7X12_14085. Alternatively: Citrate <=> Isocitrate (R01324, EC 4.2.1.3). Catalysed by aconitate hydratase: I7X12_14085.
Step 3: Isocitrate => 2-Oxoglutarate. Isocitrate + NADP+ <=> Oxalosuccinate + NADPH + H+ (R01899, EC 1.1.1.42). Catalysed by isocitrate dehydrogenase: icd (I7X12_10915). Then: Oxalosuccinate <=> 2-Oxoglutarate + CO2 (R00268, EC 1.1.1.42). Catalysed by isocitrate dehydrogenase: icd. Alternatively: Isocitrate + NADP+ <=> 2-Oxoglutarate + CO2 + NADPH + H+ (R00267, EC 1.1.1.42). Catalysed by isocitrate dehydrogenase: icd.

Ornithine biosynthesis, mediated by LysW, glutamate => ornithine (module M00763, complete in this genome):
Step 1: L-Glutamate => LysW-L-glutamate. L-Glutamate + alpha-Aminoadipate carrier protein LysW + ATP <=> LysW-L-glutamate + ADP + Orthophosphate (R10929, EC 6.3.2.60). Catalysed by glutamate---[amino group carrier protein] ligase: lysX (I7X12_08365).
Step 2: LysW-L-glutamate => LysW-L-glutamyl 5-phosphate. LysW-L-glutamate + ATP <=> LysW-L-glutamyl 5-phosphate + ADP (R10930, EC 2.7.2.19). Catalysed by [amino group carrier protein]-L-2-aminoadipate/L-glutamate 6-kinase: I7X12_08375.
Step 3: LysW-L-glutamyl 5-phosphate => LysW-L-glutamate 5-semialdehyde. LysW-L-glutamyl 5-phosphate + NADPH + H+ <=> LysW-L-glutamate 5-semialdehyde + NADP+ + Orthophosphate (R10931, EC 1.2.1.106). Catalysed by [amino group carrier protein]-6-phospho-L-2-aminoadipate/5-phospho-L-glutamate reductase: I7X12_08370.
Step 4: LysW-L-glutamate 5-semialdehyde => LysW-L-ornithine. LysW-L-glutamate 5-semialdehyde + L-Glutamate <=> LysW-L-ornithine + 2-Oxoglutarate (R10932, EC 2.6.1.-). Catalysed by [amino-group carrier protein]-gamma-(L-lysyl/L-ornithyl)-L-glutamate aminotransferase: I7X12_08380.
Step 5: LysW-L-ornithine => L-Ornithine. LysW-L-ornithine + H2O <=> L-Ornithine + alpha-Aminoadipate carrier protein LysW (R10933, EC 3.5.1.132). Catalysed by [amino group carrier protein]-lysine/ornithine hydrolase: I7X12_08385.

Isoleucine biosynthesis, pyruvate => 2-oxobutanoate (module M00535, complete in this genome):
Step 1: Pyruvate => (R)-2-Methylmalate. Acetyl-CoA + Pyruvate + H2O <=> (R)-2-Methylmalate + CoA (R07399, EC 2.3.3.21). Catalysed by (R)-citramalate synthase: I7X12_05525.
Step 2: (R)-2-Methylmalate => 2-Methylmaleate. (R)-2-Methylmalate <=> 2-Methylmaleate + H2O (R03896, EC 4.2.1.35). Catalysed by 3-isopropylmalate/(R)-2-methylmalate dehydratase large subunit: leuC (I7X12_00180); 3-isopropylmalate/(R)-2-methylmalate dehydratase small subunit: leuD (I7X12_00175).
Step 3: 2-Methylmaleate => D-erythro-3-Methylmalate. 2-Methylmaleate + H2O <=> D-erythro-3-Methylmalate (R03898, EC 4.2.1.35). Catalysed by 3-isopropylmalate/(R)-2-methylmalate dehydratase large subunit: leuC; 3-isopropylmalate/(R)-2-methylmalate dehydratase small subunit: leuD.
Step 4: D-erythro-3-Methylmalate => 2-Oxobutanoate. 2-Oxobutanoate + CO2 + NADH + H+ <=> D-erythro-3-Methylmalate + NAD+ (R00994, EC 1.1.1.85). Catalysed by 3-isopropylmalate dehydrogenase: I7X12_00160.

Leucine biosynthesis, 2-oxoisovalerate => 2-oxoisocaproate (module M00432, complete in this genome):
Step 1: 3-Methyl-2-oxobutanoic acid + Acetyl-CoA => alpha-Isopropylmalate. alpha-Isopropylmalate + CoA <=> Acetyl-CoA + 3-Methyl-2-oxobutanoic acid + H2O (R01213, EC 2.3.3.13). Catalysed by 2-isopropylmalate synthase: I7X12_00205.
Step 2: alpha-Isopropylmalate => (2R,3S)-3-Isopropylmalate. alpha-Isopropylmalate <=> 2-Isopropylmaleate + H2O (R03968, EC 4.2.1.33). Catalysed by 3-isopropylmalate/(R)-2-methylmalate dehydratase large subunit: leuC; 3-isopropylmalate/(R)-2-methylmalate dehydratase small subunit: leuD. Then: (2R,3S)-3-Isopropylmalate <=> 2-Isopropylmaleate + H2O (R04001, EC 4.2.1.33). Catalysed by 3-isopropylmalate/(R)-2-methylmalate dehydratase large subunit: leuC; 3-isopropylmalate/(R)-2-methylmalate dehydratase small subunit: leuD.
Step 3: (2R,3S)-3-Isopropylmalate => 4-Methyl-2-oxopentanoate. (2R,3S)-3-Isopropylmalate + NAD+ <=> (2S)-2-Isopropyl-3-oxosuccinate + NADH + H+ (R04426, EC 1.1.1.85). Catalysed by 3-isopropylmalate dehydrogenase: I7X12_00160. Then: 4-Methyl-2-oxopentanoate + CO2 <=> (2S)-2-Isopropyl-3-oxosuccinate (R01652). Non-enzymatic.

Lysine biosynthesis, mediated by LysW, 2-aminoadipate => lysine (module M00031, partly present):
Step 1: L-2-Aminoadipate => LysW-gamma-L-alpha-aminoadipate. Reaction R09775. No gene is listed for this step.
Step 2: LysW-gamma-L-alpha-aminoadipate => LysW-gamma-L-alpha-aminoadipyl 6-phosphate. LysW-gamma-L-alpha-aminoadipate + ATP <=> LysW-gamma-L-alpha-aminoadipyl 6-phosphate + ADP (R09776, EC 2.7.2.17). Catalysed by [amino group carrier protein]-L-2-aminoadipate/L-glutamate 6-kinase: I7X12_08375.
Step 3: LysW-gamma-L-alpha-aminoadipyl 6-phosphate => LysW-gamma-L-alpha-aminoadipate 6-semialdehyde. LysW-gamma-L-alpha-aminoadipyl 6-phosphate + NADPH + H+ <=> LysW-gamma-L-alpha-aminoadipate 6-semialdehyde + NADP+ + Orthophosphate (R09777, EC 1.2.1.103). Catalysed by [amino group carrier protein]-6-phospho-L-2-aminoadipate/5-phospho-L-glutamate reductase: I7X12_08370.
Step 4: LysW-gamma-L-alpha-aminoadipate 6-semialdehyde => LysW-gamma-L-lysine. LysW-gamma-L-alpha-aminoadipate 6-semialdehyde + L-Glutamate <=> LysW-gamma-L-lysine + 2-Oxoglutarate (R09778, EC 2.6.1.118). Catalysed by [amino-group carrier protein]-gamma-(L-lysyl/L-ornithyl)-L-glutamate aminotransferase: I7X12_08380.
Step 5: LysW-gamma-L-lysine => L-Lysine. LysW-gamma-L-lysine + H2O <=> L-Lysine + alpha-Aminoadipate carrier protein LysW (R09779, EC 3.5.1.130). Catalysed by [amino group carrier protein]-lysine/ornithine hydrolase: I7X12_08385.

Further reactions:
  N-Acetylornithine => L-Ornithine. N-Acetylornithine + H2O <=> Acetate + L-Ornithine (R00669, EC 3.5.1.16). Catalysed by acetylornithine deacetylase: I7X12_08090.
  L-Aspartate => 4-Phospho-L-aspartate. ATP + L-Aspartate <=> ADP + 4-Phospho-L-aspartate (R00480, EC 2.7.2.4). Catalysed by aspartate kinase: I7X12_10845.
  4-Phospho-L-aspartate => L-Aspartate 4-semialdehyde. L-Aspartate 4-semialdehyde + Orthophosphate + NADP+ <=> 4-Phospho-L-aspartate + NADPH + H+ (R02291, EC 1.2.1.11). Catalysed by aspartate-semialdehyde dehydrogenase: asd (I7X12_15920).
  Links 2-Oxoglutarate + L-Phenylalanine and L-Glutamate + Phenylpyruvate. L-Phenylalanine + 2-Oxoglutarate <=> Phenylpyruvate + L-Glutamate (R00694, EC 2.6.1.1). Catalysed by aspartate aminotransferase: I7X12_03870, I7X12_11625, I7X12_16795.
  Links 2-Oxoglutarate + L-Tyrosine and L-Glutamate + 3-(4-Hydroxyphenyl)pyruvate. L-Tyrosine + 2-Oxoglutarate <=> 3-(4-Hydroxyphenyl)pyruvate + L-Glutamate (R00734, EC 2.6.1.1). Catalysed by aspartate aminotransferase: I7X12_03870, I7X12_11625, I7X12_16795.
  2-Oxoglutarate => Succinyl-CoA. 2 Reduced ferredoxin + Succinyl-CoA + CO2 + 2 H+ <=> 2 Oxidized ferredoxin + 2-Oxoglutarate + CoA (R01197, EC 1.2.7.11, 1.2.7.3). Catalysed by 2-oxoglutarate/2-oxoacid ferredoxin oxidoreductase subunit alpha: I7X12_16510; 2-oxoglutarate/2-oxoacid ferredoxin oxidoreductase subunit beta: I7X12_16515.
  2-Oxoglutarate => Succinyl-CoA. 2-Oxoglutarate + CoA + NAD+ <=> Succinyl-CoA + CO2 + NADH + H+ (R08549, EC 1.2.1.105). Catalysed by dihydrolipoyl dehydrogenase: lpdA (I7X12_08880).
  2-Oxoadipate => Glutaryl-CoA. 2-Oxoadipate + CoA + NAD+ <=> Glutaryl-CoA + CO2 + NADH + H+ (R01933, EC 1.2.1.-). Catalysed by dihydrolipoyl dehydrogenase: lpdA.
  Pyruvate => Acetyl-CoA. Pyruvate + CoA + NAD+ <=> Acetyl-CoA + CO2 + NADH + H+ (R00209, EC 1.2.1.104). Catalysed by pyruvate dehydrogenase E1 component subunit alpha: I7X12_06855, pdhA (I7X12_08900), pdhA (I7X12_15345); pyruvate dehydrogenase E1 component subunit beta: I7X12_08895; dihydrolipoyl dehydrogenase: lpdA; pyruvate dehydrogenase E2 component (dihydrolipoyllysine-residue acetyltransferase): I7X12_08890.
  Pyruvate => Acetyl-CoA. 2 Reduced ferredoxin + Acetyl-CoA + CO2 + 2 H+ <=> 2 Oxidized ferredoxin + Pyruvate + CoA (R01196, EC 1.2.7.1, 1.2.7.11). Catalysed by pyruvate ferredoxin oxidoreductase alpha subunit: I7X12_04195; pyruvate ferredoxin oxidoreductase beta subunit: I7X12_04190; 2-oxoglutarate/2-oxoacid ferredoxin oxidoreductase subunit alpha: I7X12_16510; 2-oxoglutarate/2-oxoacid ferredoxin oxidoreductase subunit beta: I7X12_16515.
  3-Methyl-2-oxobutanoic acid => 2-Methylpropanoyl-CoA. 3-Methyl-2-oxobutanoic acid + CoA + NAD+ <=> 2-Methylpropanoyl-CoA + CO2 + NADH + H+ (R01210, EC 1.2.1.25). Catalysed by dihydrolipoyl dehydrogenase: lpdA.
  2-Oxobutanoate => Propanoyl-CoA. 2 Oxidized ferredoxin + 2-Oxobutanoate + CoA <=> 2 Reduced ferredoxin + Propanoyl-CoA + CO2 + 2 H+ (R01199, EC 1.2.7.1). Catalysed by pyruvate ferredoxin oxidoreductase alpha subunit: I7X12_04195; pyruvate ferredoxin oxidoreductase beta subunit: I7X12_04190.
  2-Oxobutanoate <=> (S)-2-Aminobutanoate. (S)-2-Aminobutanoate + 2-Oxoglutarate <=> 2-Oxobutanoate + L-Glutamate (R10991, EC 2.6.1.42). Catalysed by branched-chain amino acid aminotransferase: I7X12_10785, I7X12_11760.
  (S)-3-Methyl-2-oxopentanoic acid => (S)-2-Methylbutanoyl-CoA. (S)-3-Methyl-2-oxopentanoic acid + CoA + NAD+ <=> (S)-2-Methylbutanoyl-CoA + CO2 + NADH + H+ (R03171, EC 1.2.1.25). Catalysed by dihydrolipoyl dehydrogenase: lpdA.
  Oxaloacetate <=> L-Aspartate. L-Aspartate + 2-Oxoglutarate <=> Oxaloacetate + L-Glutamate (R00355, EC 2.6.1.1). Catalysed by aspartate aminotransferase: I7X12_03870, I7X12_11625, I7X12_16795.
  alpha-Isopropylmalate => (2R,3S)-3-Isopropylmalate. (2R,3S)-3-Isopropylmalate <=> alpha-Isopropylmalate (R10170, EC 4.2.1.33). Catalysed by 3-isopropylmalate/(R)-2-methylmalate dehydratase large subunit: leuC; 3-isopropylmalate/(R)-2-methylmalate dehydratase small subunit: leuD.
  (2R,3S)-3-Isopropylmalate => 4-Methyl-2-oxopentanoate. (2R,3S)-3-Isopropylmalate + NAD+ <=> 4-Methyl-2-oxopentanoate + CO2 + NADH + H+ (R10052, EC 1.1.1.85). Catalysed by 3-isopropylmalate dehydrogenase: I7X12_00160.
  4-Methyl-2-oxopentanoate <=> L-Leucine. L-Leucine + 2-Oxoglutarate <=> 4-Methyl-2-oxopentanoate + L-Glutamate (R01090, EC 2.6.1.42). Catalysed by branched-chain amino acid aminotransferase: I7X12_10785, I7X12_11760.
  4-Methyl-2-oxopentanoate => 3-Methylbutanoyl-CoA. 4-Methyl-2-oxopentanoate + CoA + NAD+ <=> 3-Methylbutanoyl-CoA + CO2 + NADH + H+ (R01651, EC 1.2.1.25). Catalysed by dihydrolipoyl dehydrogenase: lpdA.
  2-(2'-Methylthio)ethylmalic acid <=> 3-(2'-Methylthio)ethylmalic acid (R08620, EC 4.2.1.170). Catalysed by 3-isopropylmalate/(R)-2-methylmalate dehydratase large subunit: leuC.
  Links 2-Oxo-5-methylthiopentanoic acid and Homomethionine. 2-Oxo-5-methylthiopentanoic acid + L-Amino acid <=> Homomethionine + 2-Oxo acid (R08622, EC 2.6.1.-). Catalysed by branched-chain amino acid aminotransferase: I7X12_10785, I7X12_11760.
  2-(3'-Methylthio)propylmalic acid <=> 3-(3'-Methylthio)propylmalic acid (R08624, EC 4.2.1.170). Catalysed by 3-isopropylmalate/(R)-2-methylmalate dehydratase large subunit: leuC.
  Links 2-Oxo-6-methylthiohexanoic acid and Dihomomethionine. 2-Oxo-6-methylthiohexanoic acid + L-Amino acid <=> Dihomomethionine + 2-Oxo acid (R08626, EC 2.6.1.-). Catalysed by branched-chain amino acid aminotransferase: I7X12_10785, I7X12_11760.
  2-(4'-Methylthio)butylmalic acid <=> 3-(4'-Methylthio)butylmalic acid (R08628, EC 4.2.1.170). Catalysed by 3-isopropylmalate/(R)-2-methylmalate dehydratase large subunit: leuC.
  2-(5'-Methylthio)pentylmalic acid <=> 3-(5'-Methylthio)pentylmalic acid (R08634, EC 4.2.1.170). Catalysed by 3-isopropylmalate/(R)-2-methylmalate dehydratase large subunit: leuC.
  2-(6'-Methylthio)hexylmalic acid <=> 3-(6'-Methylthio)hexylmalic acid (R08641, EC 4.2.1.170). Catalysed by 3-isopropylmalate/(R)-2-methylmalate dehydratase large subunit: leuC.
  2-(7'-Methylthio)heptylmalic acid <=> 3-(7'-Methylthio)heptylmalic acid (R08645, EC 4.2.1.170). Catalysed by 3-isopropylmalate/(R)-2-methylmalate dehydratase large subunit: leuC.

Modules complete in this genome:
  Valine/isoleucine biosynthesis, pyruvate => valine / 2-oxobutanoate => isoleucine (M00019)
  Citrate cycle, first carbon oxidation, oxaloacetate => 2-oxoglutarate (M00010)
  Citrate cycle, second carbon oxidation, 2-oxoglutarate => oxaloacetate (M00011)
  Ornithine biosynthesis, mediated by LysW, glutamate => ornithine (M00763)
  Isoleucine biosynthesis, pyruvate => 2-oxobutanoate (M00535)
  Leucine biosynthesis, 2-oxoisovalerate => 2-oxoisocaproate (M00432)
  Pyruvate oxidation, pyruvate => acetyl-CoA (M00307)
